Lactobacillus rhamnosus strain Lrh33 (Tjmoutinho/Lactobacillus): Phenylalanine metabolism
Organism: Lacticaseibacillus rhamnosus
3 reactions and 7 genes.
The model file names no subsystems; reactions are grouped by the subsystem or pathway that their identifiers have in BiGG, VMH, KEGG or MetaCyc, so a group may be only a fragment of its pathway.

1. 2-phenylacetamide amidohydrolase, EC 3.5.1.4
   H2O + H+ + 2-Phenylacetamide <-> NH3 + PACT  (cytosol)
   Genes: 47715_._171_._peg_._3238

2. acetaldehyde:NAD+ oxidoreductase (CoA-acetylating), EC 1.2.1.10
   NAD + CoA + Acetaldehyde <-> NADH + Acetyl-CoA + H+  (cytosol)
   Genes: 47715_._171_._peg_._1163

3. L-Phenylalanine:2-oxoglutarate aminotransferase, EC 2.6.1.1, 2.6.1.5, 2.6.1.57
   2-Oxoglutarate + L-Phenylalanine <-> L-Glutamate + Phenylpyruvate  (cytosol)
   Genes: (47715_._171_._peg_._1129 or 47715_._171_._peg_._1222 or 47715_._171_._peg_._1998) or (47715_._171_._peg_._2537 or 47715_._171_._peg_._2547)

Genes: 47715_._171_._peg_._3238, 47715_._171_._peg_._1163, 47715_._171_._peg_._1129, 47715_._171_._peg_._1222, 47715_._171_._peg_._1998, 47715_._171_._peg_._2537, 47715_._171_._peg_._2547